One subsystem of AGORA2 Rhodococcus equi NBRC 101255, a genome-scale metabolic model of Rhodococcus equi NBRC 101255, version 2.01: 6 reactions and 21 genes.

1. Sulfate adenyltransferase, EC 2.7.7.4
   ATP + GTP + H2O + sulfate => 5-adenylyl sulfate(2-) + GDP + phosphate + Diphosphate  (cytosol)
   Genes: (g.208134.CDS.3216 or g.208134.CDS.1303 or g.208134.CDS.207) and (g.208134.CDS.105 or g.208134.CDS.1466 or g.208134.CDS.3795)

2. FMN-dependent monooxygenase taurine
   Reduced FMN + O2 + Taurine => Aminoacetaldehyde + FMN + H2O + H+ + Sulfite  (cytosol)
   Genes: g.208134.CDS.1196 or g.208134.CDS.1814 or g.208134.CDS.1376 or g.208134.CDS.2525

3. Sulfite reductase (ferredoxin), EC 1.8.7.1
   3 Oxidized ferredoxin + 3 H2O + Hydrogen sulfide <=> 3 Reduced ferredoxin + 2 H+ + Sulfite  (cytosol)
   Genes: g.208134.CDS.3479

4. Thiosulfate thiol sulfurtransferase
   2 Reduced glutathione + thiosulfate(2-) <=> Oxidized glutathione + Hydrogen sulfide + Sulfite  (cytosol)
   Genes: g.208134.CDS.432 or g.208134.CDS.3343 or g.208134.CDS.1546 or g.208134.CDS.658

5. AMP,sulfite:thioredoxin-disulfide oxidoreductase(adenosine-5-phosphosulfate-forming), EC 1.8.4.10
   H2O + Phosphoadenosine phosphosulfate + Reduced thioredoxin => AMP + 2 H+ + phosphate + Sulfite + Oxidized thioredoxin  (cytosol)
   Genes: g.208134.CDS.3289 and g.208134.CDS.3289

6. Thioredoxin reductase (EC 1.8.1.9)
   H+ + NADPH + Oxidized thioredoxin <=> NADP+ + Reduced thioredoxin  (cytosol)
   Genes: g.208134.CDS.646 or g.208134.CDS.854 or g.208134.CDS.4830 or g.208134.CDS.4396 or g.208134.CDS.4316

Subsystem: Sulfur metabolism